blankName (JBiaggi/GECKO): Fatty acid elongation
Organism: Yarrowia lipolytica CLIB122
48 reactions and 13 genes.

- lauroyl-CoA [endoplasmic reticulum membrane] + malonyl-CoA [endoplasmic reticulum membrane] + H+_p+1 [endoplasmic reticulum membrane] + 27.9977 prot_Q6CDY7 [cytoplasm] => CO2 [endoplasmic reticulum membrane] + 3-oxotetradecanoyl-CoA [endoplasmic reticulum membrane] + CoA [endoplasmic reticulum membrane]. elongase I (3-oxotetradecanoyl-CoA), encoded by YALI0B20196g.
- 3-oxotetradecanoyl-CoA [endoplasmic reticulum membrane] + NADPH [endoplasmic reticulum membrane] + H+_p+1 [endoplasmic reticulum membrane] + 0.417887 prot_Q6CHP1 [cytoplasm] => NADP(+) [endoplasmic reticulum membrane] + (S)-3-hydroxytetradecanoyl-CoA [endoplasmic reticulum membrane]. B-ketoacyl-CoA reductase ((S)-3-hydroxytetradecanoyl-CoA), encoded by YALI0A06787g.
- (S)-3-hydroxytetradecanoyl-CoA [endoplasmic reticulum membrane] + 5.32277 prot_Q6C203 [cytoplasm] => H2O [endoplasmic reticulum membrane] + trans-tetradec-2-enoyl-CoA [endoplasmic reticulum membrane]. B-hydroxyacyl-CoA dehydratase (trans-tetradec-2-enoyl-CoA), encoded by YALI0F11935g.
- H2O [endoplasmic reticulum membrane] + trans-tetradec-2-enoyl-CoA [endoplasmic reticulum membrane] + 6.02777 prot_Q6C203 [cytoplasm] => (S)-3-hydroxytetradecanoyl-CoA [endoplasmic reticulum membrane]. B-hydroxyacyl-CoA dehydratase (trans-tetradec-2-enoyl-CoA) (reversible), encoded by YALI0F11935g.
- NADPH [endoplasmic reticulum membrane] + trans-tetradec-2-enoyl-CoA [endoplasmic reticulum membrane] + H+_p+1 [endoplasmic reticulum membrane] + 69.9179 prot_Q6CHU1 [cytoplasm] => myristoyl-CoA [endoplasmic reticulum membrane] + NADP(+) [endoplasmic reticulum membrane]. trans-2-enoyl-CoA reductase (n-C14:0CoA), encoded by YALI0A04983g.
- malonyl-CoA [endoplasmic reticulum membrane] + myristoyl-CoA [endoplasmic reticulum membrane] + H+_p+1 [endoplasmic reticulum membrane] + 28.3258 prot_Q6CDY7 [cytoplasm] => CO2 [endoplasmic reticulum membrane] + 3-oxopalmitoyl-CoA [endoplasmic reticulum membrane] + CoA [endoplasmic reticulum membrane]. elongase I (3-oxopalmitoyl-CoA), encoded by YALI0B20196g.
- 3-oxopalmitoyl-CoA [endoplasmic reticulum membrane] + NADPH [endoplasmic reticulum membrane] + H+_p+1 [endoplasmic reticulum membrane] + 0.439546 prot_Q6CHP1 [cytoplasm] => NADP(+) [endoplasmic reticulum membrane] + (S)-3-hydroxypalmitoyl-CoA [endoplasmic reticulum membrane]. B-ketoacyl-CoA reductase ((S)-3-hydroxypalmitoyl-CoA), encoded by YALI0A06787g.
- (S)-3-hydroxypalmitoyl-CoA [endoplasmic reticulum membrane] + 5.24684 prot_Q6C203 [cytoplasm] => H2O [endoplasmic reticulum membrane] + trans-hexadec-2-enoyl-CoA [endoplasmic reticulum membrane]. B-hydroxyacyl-CoA dehydratase (trans-hexadec-2-enoyl-CoA), encoded by YALI0F11935g.
- H2O [endoplasmic reticulum membrane] + trans-hexadec-2-enoyl-CoA [endoplasmic reticulum membrane] + 0.0586375 prot_Q6C203 [cytoplasm] => (S)-3-hydroxypalmitoyl-CoA [endoplasmic reticulum membrane]. B-hydroxyacyl-CoA dehydratase (trans-hexadec-2-enoyl-CoA) (reversible), encoded by YALI0F11935g.
- NADPH [endoplasmic reticulum membrane] + trans-hexadec-2-enoyl-CoA [endoplasmic reticulum membrane] + H+_p+1 [endoplasmic reticulum membrane] + 0.271681 prot_Q6CHU1 [cytoplasm] => palmitoyl-CoA [endoplasmic reticulum membrane] + NADP(+) [endoplasmic reticulum membrane]. trans-2-enoyl-CoA reductase (n-C16:0CoA), encoded by YALI0A04983g.
- malonyl-CoA [endoplasmic reticulum membrane] + palmitoyl-CoA [endoplasmic reticulum membrane] + H+_p+1 [endoplasmic reticulum membrane] + 28.6379 prot_Q6CDY7 [cytoplasm] => CO2 [endoplasmic reticulum membrane] + 3-oxooctadecanoyl-CoA [endoplasmic reticulum membrane] + CoA [endoplasmic reticulum membrane]. elongase II (3-oxooctadecanoyl-CoA), encoded by YALI0B20196g.
- 3-oxooctadecanoyl-CoA [endoplasmic reticulum membrane] + NADPH [endoplasmic reticulum membrane] + H+_p+1 [endoplasmic reticulum membrane] + 0.460274 prot_Q6CHP1 [cytoplasm] => NADP(+) [endoplasmic reticulum membrane] + 3-hydroxyoctadecanoyl-CoA [endoplasmic reticulum membrane]. B-ketoacyl-CoA reductase (3-hydroxyoctadecanoyl-CoA), encoded by YALI0A06787g.
- 3-hydroxyoctadecanoyl-CoA [endoplasmic reticulum membrane] + 5.17905 prot_Q6C203 [cytoplasm] => H2O [endoplasmic reticulum membrane] + trans-octadec-2-enoyl-CoA [endoplasmic reticulum membrane]. B-hydroxyacyl-CoA dehydratase (trans-octadec-2-enoyl-CoA), encoded by YALI0F11935g.
- H2O [endoplasmic reticulum membrane] + trans-octadec-2-enoyl-CoA [endoplasmic reticulum membrane] + 5.78704 prot_Q6C203 [cytoplasm] => 3-hydroxyoctadecanoyl-CoA [endoplasmic reticulum membrane]. B-hydroxyacyl-CoA dehydratase (trans-octadec-2-enoyl-CoA) (reversible), encoded by YALI0F11935g.
- NADPH [endoplasmic reticulum membrane] + trans-octadec-2-enoyl-CoA [endoplasmic reticulum membrane] + H+_p+1 [endoplasmic reticulum membrane] + 69.6386 prot_Q6CHU1 [cytoplasm] => stearoyl-CoA [endoplasmic reticulum membrane] + NADP(+) [endoplasmic reticulum membrane]. trans-2-enoyl-CoA reductase (n-C18:0CoA), encoded by YALI0A04983g.
- malonyl-CoA [endoplasmic reticulum membrane] + stearoyl-CoA [endoplasmic reticulum membrane] + H+_p+1 [endoplasmic reticulum membrane] + 28.9812 prot_Q6CDY7 [cytoplasm] => CO2 [endoplasmic reticulum membrane] + 3-oxoicosanoyl-CoA [endoplasmic reticulum membrane] + CoA [endoplasmic reticulum membrane]. elongase II or III (3-oxoicosanoyl-CoA), encoded by YALI0B20196g.
- 3-oxoicosanoyl-CoA [endoplasmic reticulum membrane] + NADPH [endoplasmic reticulum membrane] + H+_p+1 [endoplasmic reticulum membrane] + 0.480104 prot_Q6CHP1 [cytoplasm] => NADP(+) [endoplasmic reticulum membrane] + 3-hydroxyicosanoyl-CoA [endoplasmic reticulum membrane]. B-ketoacyl-CoA reductase (3-hydroxyicosanoyl-CoA), encoded by YALI0A06787g.
- 3-hydroxyicosanoyl-CoA [endoplasmic reticulum membrane] + 5.12827 prot_Q6C203 [cytoplasm] => H2O [endoplasmic reticulum membrane] + trans-icos-2-enoyl-CoA [endoplasmic reticulum membrane]. B-hydroxyacyl-CoA dehydratase (trans-icos-2-enoyl-CoA), encoded by YALI0F11935g.
- H2O [endoplasmic reticulum membrane] + trans-icos-2-enoyl-CoA [endoplasmic reticulum membrane] + 0.0586375 prot_Q6C203 [cytoplasm] => 3-hydroxyicosanoyl-CoA [endoplasmic reticulum membrane]. B-hydroxyacyl-CoA dehydratase (trans-icos-2-enoyl-CoA) (reversible), encoded by YALI0F11935g.
- NADPH [endoplasmic reticulum membrane] + trans-icos-2-enoyl-CoA [endoplasmic reticulum membrane] + H+_p+1 [endoplasmic reticulum membrane] + 0.271681 prot_Q6CHU1 [cytoplasm] => icosanoyl-CoA [endoplasmic reticulum membrane] + NADP(+) [endoplasmic reticulum membrane]. trans-2-enoyl-CoA reductase (n-C20:0CoA), encoded by YALI0A04983g.
- malonyl-CoA [endoplasmic reticulum membrane] + icosanoyl-CoA [endoplasmic reticulum membrane] + H+_p+1 [endoplasmic reticulum membrane] + 29.3743 prot_Q6CDY7 [cytoplasm] => CO2 [endoplasmic reticulum membrane] + 3-oxodocosanoyl-CoA [endoplasmic reticulum membrane] + CoA [endoplasmic reticulum membrane]. elongase II or III (3-oxodocosanoyl-CoA), encoded by YALI0B20196g.
- 3-oxodocosanoyl-CoA [endoplasmic reticulum membrane] + NADPH [endoplasmic reticulum membrane] + H+_p+1 [endoplasmic reticulum membrane] + 0.49908 prot_Q6CHP1 [cytoplasm] => NADP(+) [endoplasmic reticulum membrane] + 3-hydroxydocosanoyl-CoA [endoplasmic reticulum membrane]. B-ketoacyl-CoA reductase (3-hydroxydocosanoyl-CoA), encoded by YALI0A06787g.
- 3-hydroxydocosanoyl-CoA [endoplasmic reticulum membrane] + 5.08387 prot_Q6C203 [cytoplasm] => H2O [endoplasmic reticulum membrane] + trans-docos-2-enoyl-CoA [endoplasmic reticulum membrane]. B-hydroxyacyl-CoA dehydratase (trans-docos-2-enoyl-CoA), encoded by YALI0F11935g.
- H2O [endoplasmic reticulum membrane] + trans-docos-2-enoyl-CoA [endoplasmic reticulum membrane] + 6.48121 prot_Q6C203 [cytoplasm] => 3-hydroxydocosanoyl-CoA [endoplasmic reticulum membrane]. B-hydroxyacyl-CoA dehydratase (trans-docos-2-enoyl-CoA) (reversible), encoded by YALI0F11935g.
- NADPH [endoplasmic reticulum membrane] + trans-docos-2-enoyl-CoA [endoplasmic reticulum membrane] + H+_p+1 [endoplasmic reticulum membrane] + 62.8212 prot_Q6CHU1 [cytoplasm] => docosanoyl-CoA [endoplasmic reticulum membrane] + NADP(+) [endoplasmic reticulum membrane]. trans-2-enoyl-CoA reductase (n-C22:0CoA), encoded by YALI0A04983g.
- malonyl-CoA [endoplasmic reticulum membrane] + docosanoyl-CoA [endoplasmic reticulum membrane] + H+_p+1 [endoplasmic reticulum membrane] + 29.7356 prot_Q6CDY7 [cytoplasm] => CO2 [endoplasmic reticulum membrane] + 3-oxotetracosanoyl-CoA [endoplasmic reticulum membrane] + CoA [endoplasmic reticulum membrane]. elongase II or III (3-oxotetracosanoyl-CoA), encoded by YALI0B20196g.
- 3-oxotetracosanoyl-CoA [endoplasmic reticulum membrane] + NADPH [endoplasmic reticulum membrane] + H+_p+1 [endoplasmic reticulum membrane] + 0.51724 prot_Q6CHP1 [cytoplasm] => NADP(+) [endoplasmic reticulum membrane] + 3-hydroxytetracosanoyl-CoA [endoplasmic reticulum membrane]. B-ketoacyl-CoA reductase (3-hydroxytetracosanoyl-CoA), encoded by YALI0A06787g.
- 3-hydroxytetracosanoyl-CoA [endoplasmic reticulum membrane] + 5.04328 prot_Q6C203 [cytoplasm] => H2O [endoplasmic reticulum membrane] + trans-tetracos-2-enoyl-CoA [endoplasmic reticulum membrane]. B-hydroxyacyl-CoA dehydratase (trans-tetracos-2-enoyl-CoA), encoded by YALI0F11935g.
- H2O [endoplasmic reticulum membrane] + trans-tetracos-2-enoyl-CoA [endoplasmic reticulum membrane] + 0.0586375 prot_Q6C203 [cytoplasm] => 3-hydroxytetracosanoyl-CoA [endoplasmic reticulum membrane]. B-hydroxyacyl-CoA dehydratase (trans-tetracos-2-enoyl-CoA) (reversible), encoded by YALI0F11935g.
- NADPH [endoplasmic reticulum membrane] + trans-tetracos-2-enoyl-CoA [endoplasmic reticulum membrane] + H+_p+1 [endoplasmic reticulum membrane] + 0.271681 prot_Q6CHU1 [cytoplasm] => tetracosanoyl-CoA [endoplasmic reticulum membrane] + NADP(+) [endoplasmic reticulum membrane]. trans-2-enoyl-CoA reductase (n-C24:0CoA), encoded by YALI0A04983g.
- malonyl-CoA [endoplasmic reticulum membrane] + tetracosanoyl-CoA [endoplasmic reticulum membrane] + H+_p+1 [endoplasmic reticulum membrane] + 30.0797 prot_Q6CDY7 [cytoplasm] => CO2 [endoplasmic reticulum membrane] + 3-oxohexacosanoyl-CoA [endoplasmic reticulum membrane] + CoA [endoplasmic reticulum membrane]. elongase III (3-oxohexacosanoyl-CoA), encoded by YALI0B20196g.
- 3-oxohexacosanoyl-CoA [endoplasmic reticulum membrane] + NADPH [endoplasmic reticulum membrane] + H+_p+1 [endoplasmic reticulum membrane] + 0.534626 prot_Q6CHP1 [cytoplasm] => NADP(+) [endoplasmic reticulum membrane] + (S)-3-hydroxyhexacosanoyl-CoA [endoplasmic reticulum membrane]. B-ketoacyl-CoA reductase ((S)-3-hydroxyhexacosanoyl-CoA), encoded by YALI0A06787g.
- (S)-3-hydroxyhexacosanoyl-CoA [endoplasmic reticulum membrane] + 5.00931 prot_Q6C203 [cytoplasm] => H2O [endoplasmic reticulum membrane] + trans-hexacos-2-enoyl-CoA [endoplasmic reticulum membrane]. B-hydroxyacyl-CoA dehydratase (trans-hexacos-2-enoyl-CoA), encoded by YALI0F11935g.
- H2O [endoplasmic reticulum membrane] + trans-hexacos-2-enoyl-CoA [endoplasmic reticulum membrane] + 5.50078 prot_Q6C203 [cytoplasm] => (S)-3-hydroxyhexacosanoyl-CoA [endoplasmic reticulum membrane]. B-hydroxyacyl-CoA dehydratase (trans-hexacos-2-enoyl-CoA) (reversible), encoded by YALI0F11935g.
- NADPH [endoplasmic reticulum membrane] + trans-hexacos-2-enoyl-CoA [endoplasmic reticulum membrane] + H+_p+1 [endoplasmic reticulum membrane] + 70.5784 prot_Q6CHU1 [cytoplasm] => NADP(+) [endoplasmic reticulum membrane] + hexacosanoyl-CoA [endoplasmic reticulum membrane]. trans-2-enoyl-CoA reductase (n-C26:0CoA), encoded by YALI0A04983g.
- CoA [peroxisome] + ATP [peroxisome] + decanoate [peroxisome] + 29.5421 prot_Q6C5Q8 [cytoplasm] => decanoyl-CoA [peroxisome] + AMP [peroxisome] + diphosphate [peroxisome]. fatty-acid--CoA ligase (decanoate), encoded by YALI0E16016g.
- CoA [peroxisome] + ATP [peroxisome] + laurate [peroxisome] + 29.1961 prot_Q6C5Q8 [cytoplasm] => lauroyl-CoA [peroxisome] + AMP [peroxisome] + diphosphate [peroxisome]. fatty-acid--CoA ligase (dodecanoate), encoded by YALI0E16016g.
- CoA [peroxisome] + ATP [peroxisome] + palmitate [peroxisome] + 30.8612 prot_Q6C5Q8 [cytoplasm] => palmitoyl-CoA [peroxisome] + AMP [peroxisome] + diphosphate [peroxisome]. fatty-acid--CoA ligase (hexadecanoate), encoded by YALI0E16016g.
- CoA [peroxisome] + ATP [peroxisome] + octanoate [peroxisome] + 29.495 prot_Q6C5Q8 [cytoplasm] => octanoyl-CoA [peroxisome] + AMP [peroxisome] + diphosphate [peroxisome]. fatty-acid--CoA ligase (octanoate), encoded by YALI0E16016g.
- CoA [peroxisome] + ATP [peroxisome] + myristate [peroxisome] + 31.7443 prot_Q6C5Q8 [cytoplasm] => myristoyl-CoA [peroxisome] + AMP [peroxisome] + diphosphate [peroxisome]. fatty-acid--CoA ligase (tetradecanoate), encoded by YALI0E16016g.
- oxygen [endoplasmic reticulum membrane] + NADH [endoplasmic reticulum membrane] + oleoyl-CoA [endoplasmic reticulum membrane] + H+_p+1 [endoplasmic reticulum membrane] + 0.32533 prot_Q6C297 [cytoplasm] => 2 H2O [endoplasmic reticulum membrane] + NAD [endoplasmic reticulum membrane] + linoleoyl-CoA [endoplasmic reticulum membrane]. oleoyl-CoA desaturase (n-C18:1CoA - n-C18:2CoA), ER membrane, encoded by YALI0F09603g.
- oxygen [endoplasmic reticulum membrane] + NADH [endoplasmic reticulum membrane] + oleoyl-CoA [endoplasmic reticulum membrane] + H+_p+1 [endoplasmic reticulum membrane] + 0.00626569 prot_Q6C7T0 [cytoplasm] => 2 H2O [endoplasmic reticulum membrane] + NAD [endoplasmic reticulum membrane] + linoleoyl-CoA [endoplasmic reticulum membrane]. oleoyl-CoA desaturase (n-C18:1CoA - n-C18:2CoA), ER membrane, encoded by YALI0D25630g.
- oxygen + NADH + oleoyl-CoA + H+_p+1 => 2 H2O + NAD + linoleoyl-CoA in the endoplasmic reticulum membrane. oleoyl-CoA desaturase (n-C18:1CoA - n-C18:2CoA), ER membrane, encoded by YALI0E07787g.
- oxygen [endoplasmic reticulum membrane] + NADH [endoplasmic reticulum membrane] + oleoyl-CoA [endoplasmic reticulum membrane] + H+_p+1 [endoplasmic reticulum membrane] + 0.00625338 prot_Q6CGT5 [cytoplasm] => 2 H2O [endoplasmic reticulum membrane] + NAD [endoplasmic reticulum membrane] + linoleoyl-CoA [endoplasmic reticulum membrane]. oleoyl-CoA desaturase (n-C18:1CoA - n-C18:2CoA), ER membrane, encoded by YALI0A16379g.
- oxygen [endoplasmic reticulum membrane] + NADH [endoplasmic reticulum membrane] + oleoyl-CoA [endoplasmic reticulum membrane] + H+_p+1 [endoplasmic reticulum membrane] + 0.584687 prot_Q6C5R5 [cytoplasm] => 2 H2O [endoplasmic reticulum membrane] + NAD [endoplasmic reticulum membrane] + linoleoyl-CoA [endoplasmic reticulum membrane]. oleoyl-CoA desaturase (n-C18:1CoA - n-C18:2CoA), ER membrane, encoded by YALI0E15818g.
- oxygen [endoplasmic reticulum membrane] + NADH [endoplasmic reticulum membrane] + oleoyl-CoA [endoplasmic reticulum membrane] + H+_p+1 [endoplasmic reticulum membrane] + 3.56725 prot_Q6CAJ7 [cytoplasm] => 2 H2O [endoplasmic reticulum membrane] + NAD [endoplasmic reticulum membrane] + linoleoyl-CoA [endoplasmic reticulum membrane]. oleoyl-CoA desaturase (n-C18:1CoA - n-C18:2CoA), ER membrane, encoded by YALI0D02167g.
- oxygen [endoplasmic reticulum membrane] + NADH [endoplasmic reticulum membrane] + oleoyl-CoA [endoplasmic reticulum membrane] + H+_p+1 [endoplasmic reticulum membrane] + 0.00624241 prot_Q6CGX5 [cytoplasm] => 2 H2O [endoplasmic reticulum membrane] + NAD [endoplasmic reticulum membrane] + linoleoyl-CoA [endoplasmic reticulum membrane]. oleoyl-CoA desaturase (n-C18:1CoA - n-C18:2CoA), ER membrane, encoded by YALI0A15147g.
- oxygen [endoplasmic reticulum membrane] + NADH [endoplasmic reticulum membrane] + oleoyl-CoA [endoplasmic reticulum membrane] + H+_p+1 [endoplasmic reticulum membrane] + 0.00633759 prot_Q6C6P0 [cytoplasm] => 2 H2O [endoplasmic reticulum membrane] + NAD [endoplasmic reticulum membrane] + linoleoyl-CoA [endoplasmic reticulum membrane]. oleoyl-CoA desaturase (n-C18:1CoA - n-C18:2CoA), ER membrane, encoded by YALI0E07766g.